KBase model GCF_000178835.2: Exchange and demand reactions
Organism: Cellulosilyticum lentocellum DSM 5427
111 reactions.

Boundary reactions, extracellular space, leaves the system: Gly-Gln; Amylotriose; BET; Gly-Cys; Cytosine; D-Mannitol; L-methionine R-oxide; Sulfoacetate; hexanesulfonate; Gly-Met; Taurine; Spermidine; Maltohexaose; L-Cysteate; chromate; gly-asp-L; Vitamin B12; N-Acetyl-D-glucosamine; Gly-Phe; Ornithine; Thyminose; Glycerol-3-phosphate; Isethionate; D-Methionine; Sorbitol; Hg2+; Sucrose; Maltose; Nitrite; MOPS; Ala-His; Uracil; Ursin; Cys-Gly; H2S2O3; L-Glutamine; L-Valine; Ala-Gln; Cd2+; Cbl; L-alanylglycine; Ala-Leu; BIOT; L-Methionine S-oxide; L-Glutamate; GLUM; L-Arabinose; Pb; L-Methionine; Arsenate; CO2; Vitamin B12r; L-Arginine; Gly-Tyr; Riboflavin; ala-L-asp-L; Gly-Leu; methanesulfonate; L-Lysine; ala-L-glu-L; Nitrate; Ferrichrome; gly-glu-L; met-L-ala-L; Xylose; Aminoethanol; L-Leucine; 4-Hydroxy-benzylalcohol; D-Ribose; Arsenite; gly-pro-L; TRHL; Putrescine; Cadaverine; L-Proline; ethanesulfonate; Melibiose; Salicin; L-Isoleucine; Dulcose; D-Mannose; XAN; HYXN; butanesulfonate; Formate; ala-L-Thr-L; gly-asn-L; Citrate; D-Fructose.

Boundary reactions, extracellular space, both ways: Fe2+; Ca2+; O2; H+; Sulfate; Cl-; Mn2+; fe3; Molybdate; K+; Co2+; Phosphate; Cu2+; Zn2+; Mg; D-Glucose; NH3; Na+; H2O.

Boundary reactions, cytosol, leaves the system: Biomass; glycogen(n-1); S-Adenosyl-4-methylthio-2-oxobutanoate.